Biosynthesis of nucleotide sugars - Thiohalobacter sp. COW1
KEGG pathway thic01250
Organism: Thiohalobacter sp. COW1 (Prokaryotes > Bacteria > other Gammaproteobacteria > Thiohalobacter)
Genes are placed on KEGG's reference pathway by orthology. The organism may not use every step.
Only part of this genome's gene assignments is listed here.
Class: Pathway map

[UDP-MurNAc biosynthesis, Fru-6P => UDP-MurNAc (module M00995, complete in this genome)]
1. D-Fructose 6-phosphate => D-Glucosamine 6-phosphate. L-Glutamine + D-Fructose 6-phosphate <=> L-Glutamate + D-Glucosamine 6-phosphate (R00768, EC 2.6.1.16). Catalysed by glutamine---fructose-6-phosphate transaminase (isomerizing): glmS (TspCOW1_24970).
2. D-Glucosamine 6-phosphate => alpha-D-Glucosamine 1-phosphate. alpha-D-Glucosamine 1-phosphate <=> D-Glucosamine 6-phosphate (R02060, EC 5.4.2.10). Catalysed by phosphoglucosamine mutase: glmM (TspCOW1_09560).
3. alpha-D-Glucosamine 1-phosphate => N-Acetyl-alpha-D-glucosamine 1-phosphate. Acetyl-CoA + alpha-D-Glucosamine 1-phosphate <=> CoA + N-Acetyl-alpha-D-glucosamine 1-phosphate (R05332, EC 2.3.1.157). Catalysed by bifunctional UDP-N-acetylglucosamine pyrophosphorylase / glucosamine-1-phosphate N-acetyltransferase: glmU (TspCOW1_24980).
4. N-Acetyl-alpha-D-glucosamine 1-phosphate => UDP-N-acetyl-alpha-D-glucosamine. UTP + N-Acetyl-alpha-D-glucosamine 1-phosphate <=> Diphosphate + UDP-N-acetyl-alpha-D-glucosamine (R00416, EC 2.7.7.23). Catalysed by bifunctional UDP-N-acetylglucosamine pyrophosphorylase / glucosamine-1-phosphate N-acetyltransferase: glmU.
5. UDP-N-acetyl-alpha-D-glucosamine => UDP-N-acetyl-3-(1-carboxyvinyl)-D-glucosamine. Phosphoenolpyruvate + UDP-N-acetyl-alpha-D-glucosamine <=> UDP-N-acetyl-3-(1-carboxyvinyl)-D-glucosamine + Orthophosphate (R00660, EC 2.5.1.7). Catalysed by UDP-N-acetylglucosamine 1-carboxyvinyltransferase: murA (TspCOW1_16240).
6. UDP-N-acetyl-3-(1-carboxyvinyl)-D-glucosamine => UDP-N-acetylmuramate. UDP-N-acetylmuramate + NAD+ <=> UDP-N-acetyl-3-(1-carboxyvinyl)-D-glucosamine + NADH + H+ (R03191, EC 1.3.1.98). Catalysed by UDP-N-acetylmuramate dehydrogenase: murB (TspCOW1_31510). Alternatively: UDP-N-acetylmuramate + NADP+ <=> UDP-N-acetyl-3-(1-carboxyvinyl)-D-glucosamine + NADPH + H+ (R03192, EC 1.3.1.98). Catalysed by UDP-N-acetylmuramate dehydrogenase: murB.

[CMP-KDO biosynthesis, ribulose-5P => CMP-KDO (module M00063, complete in this genome)]
1. D-Ribulose 5-phosphate => D-Arabinose 5-phosphate. D-Arabinose 5-phosphate <=> D-Ribulose 5-phosphate (R01530, EC 5.3.1.13). Catalysed by arabinose-5-phosphate isomerase: kdsD (TspCOW1_16330).
2. D-Arabinose 5-phosphate => 3-Deoxy-D-manno-octulosonate 8-phosphate. 3-Deoxy-D-manno-octulosonate 8-phosphate + Orthophosphate <=> Phosphoenolpyruvate + D-Arabinose 5-phosphate + H2O (R03254, EC 2.5.1.55). Catalysed by 2-dehydro-3-deoxyphosphooctonate aldolase (KDO 8-P synthase): kdsA (TspCOW1_05970).
3. 3-Deoxy-D-manno-octulosonate 8-phosphate => 3-Deoxy-D-manno-octulosonate. 3-Deoxy-D-manno-octulosonate 8-phosphate + H2O <=> 3-Deoxy-D-manno-octulosonate + Orthophosphate (R03350, EC 3.1.3.45). Catalysed by 3-deoxy-D-manno-octulosonate 8-phosphate phosphatase (KDO 8-P phosphatase): kdsC (TspCOW1_16340).
4. 3-Deoxy-D-manno-octulosonate => CMP-3-deoxy-D-manno-octulosonate. CTP + 3-Deoxy-D-manno-octulosonate <=> Diphosphate + CMP-3-deoxy-D-manno-octulosonate (R03351, EC 2.7.7.38). Catalysed by 3-deoxy-manno-octulosonate cytidylyltransferase (CMP-KDO synthetase): kdsB (TspCOW1_08400).

[dTDP-L-Rha biosynthesis, Glc-1P => dTDP-L-Rha (module M00793, complete in this genome)]
1. D-Glucose 1-phosphate => dTDP-glucose. dTTP + D-Glucose 1-phosphate <=> Diphosphate + dTDP-glucose (R02328, EC 2.7.7.24). Catalysed by glucose-1-phosphate thymidylyltransferase: rmlA (TspCOW1_21230).
2. dTDP-glucose => dTDP-4-oxo-6-deoxy-D-glucose. dTDP-glucose <=> dTDP-4-oxo-6-deoxy-D-glucose + H2O (R06513, EC 4.2.1.46). Catalysed by dTDP-glucose 4,6-dehydratase: TspCOW1_21200.
3. dTDP-4-oxo-6-deoxy-D-glucose <=> dTDP-4-dehydro-beta-L-rhamnose (R06514, EC 5.1.3.13). Catalysed by dTDP-4-dehydrorhamnose 3,5-epimerase: rfbC (TspCOW1_21220).
4. dTDP-4-dehydro-beta-L-rhamnose => dTDP-L-rhamnose. dTDP-L-rhamnose + NADP+ <=> dTDP-4-dehydro-beta-L-rhamnose + NADPH + H+ (R02777, EC 1.1.1.133). Catalysed by dTDP-4-dehydrorhamnose reductase: rfbD (TspCOW1_21210).

[UDP-MurNAc biosynthesis, anhMurNAc => UDP-MurNAc (module M00996, complete in this genome)]
1. 1,6-Anhydro-N-acetyl-beta-muramate => N-Acetylmuramic acid 6-phosphate. ATP + 1,6-Anhydro-N-acetyl-beta-muramate + H2O <=> ADP + N-Acetylmuramic acid 6-phosphate (R12755, EC 2.7.1.170). Catalysed by anhydro-N-acetylmuramic acid kinase: anmK (TspCOW1_30610).
2. N-Acetylmuramic acid 6-phosphate => N-Acetylmuramate. N-Acetylmuramic acid 6-phosphate + H2O <=> N-Acetylmuramate + Orthophosphate (R11785, EC 3.1.3.105). Catalysed by N-acetyl-D-muramate 6-phosphate phosphatase: TspCOW1_04490.
3. N-Acetylmuramate => N-Acetylmuramic acid alpha-1-phosphate. N-Acetylmuramate + ATP <=> N-Acetylmuramic acid alpha-1-phosphate + ADP (R11024, EC 2.7.1.221). Catalysed by N-acetylmuramate 1-kinase: TspCOW1_29190.
4. N-Acetylmuramic acid alpha-1-phosphate => UDP-N-acetylmuramate. N-Acetylmuramic acid alpha-1-phosphate + UTP <=> UDP-N-acetylmuramate + Diphosphate (R11025, EC 2.7.7.99). Catalysed by N-acetyl-alpha-D-muramate 1-phosphate uridylyltransferase: TspCOW1_29200.

[UDP-Glc biosynthesis, Glc => UDP-Glc (module M00549, complete in this genome)]
1. alpha-D-Glucose => alpha-D-Glucose 6-phosphate. ATP + alpha-D-Glucose <=> ADP + alpha-D-Glucose 6-phosphate (R01786, EC 2.7.1.2). Catalysed by glucokinase: glk (TspCOW1_29070).
2. alpha-D-Glucose 6-phosphate => D-Glucose 1-phosphate. D-Glucose 1-phosphate <=> alpha-D-Glucose 6-phosphate (R00959, EC 5.4.2.2). Catalysed by phosphoglucomutase: TspCOW1_02820; phosphomannomutase / phosphoglucomutase: TspCOW1_27640.
3. D-Glucose 1-phosphate => UDP-glucose. UTP + D-Glucose 1-phosphate <=> Diphosphate + UDP-glucose (R00289, EC 2.7.7.9). Catalysed by UTP--glucose-1-phosphate uridylyltransferase: TspCOW1_04870.

[GDP-Man biosynthesis, Fru-6P => GDP-Man (module M01000, complete in this genome)]
1. D-Fructose 6-phosphate <=> D-Mannose 6-phosphate. D-Mannose 6-phosphate <=> D-Fructose 6-phosphate (R00772, EC 5.3.1.8). Catalysed by mannose-1-phosphate guanylyltransferase / mannose-6-phosphate isomerase: xanB (TspCOW1_04700).
2. D-Mannose 6-phosphate <=> D-Mannose 1-phosphate (R01818, EC 5.4.2.8). Catalysed by phosphomannomutase: manB (TspCOW1_21340); phosphomannomutase / phosphoglucomutase: TspCOW1_27640.
3. D-Mannose 1-phosphate => GDP-mannose. GTP + D-Mannose 1-phosphate <=> Diphosphate + GDP-mannose (R00885, EC 2.7.7.13). Catalysed by mannose-1-phosphate guanylyltransferase / mannose-6-phosphate isomerase: xanB.

[GDP-L-Fuc biosynthesis, GDP-Man => GDP-L-Fuc (module M01016, complete in this genome)]
1. GDP-mannose => GDP-4-dehydro-6-deoxy-D-mannose. GDP-mannose <=> GDP-4-dehydro-6-deoxy-D-mannose + H2O (R00888, EC 4.2.1.47). Catalysed by GDPmannose 4,6-dehydratase: gmd (TspCOW1_20980).
2. GDP-4-dehydro-6-deoxy-D-mannose => GDP-L-fucose. GDP-L-fucose + NADP+ <=> GDP-4-dehydro-6-deoxy-D-mannose + NADPH + H+ (R05692, EC 1.1.1.271). Catalysed by GDP-L-fucose synthase: fcl (TspCOW1_20970).

[UDP-GlcA/GalA biosynthesis, UDP-Glc => UDP-GlcA => UDP-GalA (module M00999, complete in this genome)]
1. UDP-glucose => UDP-glucuronate. UDP-glucose + H2O + 2 NAD+ <=> UDP-glucuronate + 2 NADH + 2 H+ (R00286, EC 1.1.1.22). Catalysed by UDPglucose 6-dehydrogenase: TspCOW1_30810.
2. UDP-glucuronate <=> UDP-D-galacturonate (R01385, EC 5.1.3.6). Catalysed by UDP-glucuronate 4-epimerase: TspCOW1_03160.

[GDP-DDmanHep biosynthesis, sedoheptulose-7P => GDP-DDmanHep (module M01028, partly present)]
1. Sedoheptulose 7-phosphate <=> D-glycero-alpha-D-manno-Heptose 7-phosphate (R09769, EC 5.3.1.28). Catalysed by D-sedoheptulose 7-phosphate isomerase: gmhA (TspCOW1_33000).
2. D-glycero-alpha-D-manno-Heptose 7-phosphate => D-glycero-alpha-D-manno-Heptose 1,7-bisphosphate. Reaction R09770.
3. D-glycero-alpha-D-manno-Heptose 1,7-bisphosphate => D-glycero-alpha-D-manno-Heptose 1-phosphate. D-glycero-alpha-D-manno-Heptose 1,7-bisphosphate + H2O <=> D-glycero-alpha-D-manno-Heptose 1-phosphate + Orthophosphate (R09771, EC 3.1.3.83). Catalysed by D-glycero-D-manno-heptose 1,7-bisphosphate phosphatase: TspCOW1_25310.
4. D-glycero-alpha-D-manno-Heptose 1-phosphate => GDP-D-glycero-alpha-D-manno-heptose. Reaction R09772.

[UDP-GalNAcA biosynthesis, UDP-GlcNAc => UDP-GalNAcA (module M01036, partly present)]
1. UDP-N-acetyl-alpha-D-glucosamine => UDP-N-acetyl-2-amino-2-deoxy-D-glucuronate. UDP-N-acetyl-alpha-D-glucosamine + 2 NAD+ + H2O <=> UDP-N-acetyl-2-amino-2-deoxy-D-glucuronate + 2 NADH + 2 H+ (R00421, EC 1.1.1.136). Catalysed by UDP-N-acetyl-D-glucosamine/UDP-N-acetyl-D-galactosamine dehydrogenase: wbpO (TspCOW1_03150).
2. UDP-N-acetyl-2-amino-2-deoxy-D-glucuronate <=> UDP-N-acetyl-D-galactosaminuronic acid. Reaction R08706.
3. From the substrate of step 1: UDP-N-acetyl-alpha-D-glucosamine <=> UDP-N-acetyl-D-galactosamine. Reaction R00418.
4. UDP-N-acetyl-D-galactosamine => UDP-N-acetyl-D-galactosaminuronic acid. UDP-N-acetyl-D-galactosamine + 2 NAD+ + H2O <=> UDP-N-acetyl-D-galactosaminuronic acid + 2 NADH + 2 H+ (R06894, EC 1.1.1.-). Catalysed by UDP-N-acetyl-D-glucosamine/UDP-N-acetyl-D-galactosamine dehydrogenase: wbpO.

[Further reactions]
- Sedoheptulose 7-phosphate <=> D-glycero-beta-D-manno-Heptose 7-phosphate (R05645, EC 5.3.1.28). Catalysed by D-sedoheptulose 7-phosphate isomerase: gmhA.
- D-glycero-beta-D-manno-Heptose 1,7-bisphosphate => D-glycero-beta-D-manno-Heptose 1-phosphate. D-glycero-beta-D-manno-Heptose 1,7-bisphosphate + H2O <=> D-glycero-beta-D-manno-Heptose 1-phosphate + Orthophosphate (R05647, EC 3.1.3.82). Catalysed by D-glycero-D-manno-heptose 1,7-bisphosphate phosphatase: TspCOW1_25310.
- CDP-4-dehydro-6-deoxy-D-glucose => CDP-4-dehydro-3,6-dideoxy-D-glucose. CDP-4-dehydro-3,6-dideoxy-D-glucose + NAD+ + H2O <=> CDP-4-dehydro-6-deoxy-D-glucose + NADH + H+ (R03391, EC 1.17.1.1). Catalysed by CDP-4-dehydro-6-deoxyglucose reductase, E3: ascD (TspCOW1_18000), TspCOW1_24110, TspCOW1_25760.
- CDP-4-dehydro-6-deoxy-D-glucose => CDP-4-dehydro-3,6-dideoxy-D-glucose. CDP-4-dehydro-3,6-dideoxy-D-glucose + NADP+ + H2O <=> CDP-4-dehydro-6-deoxy-D-glucose + NADPH + H+ (R03392, EC 1.17.1.1). Catalysed by CDP-4-dehydro-6-deoxyglucose reductase, E3: ascD, TspCOW1_24110, TspCOW1_25760.
- alpha-D-Galactose 1-phosphate => UDP-alpha-D-galactose. UDP-glucose + alpha-D-Galactose 1-phosphate <=> D-Glucose 1-phosphate + UDP-alpha-D-galactose (R00955, EC 2.7.7.12). Catalysed by UDPglucose--hexose-1-phosphate uridylyltransferase: TspCOW1_14930.
- UDP-N-acetyl-alpha-D-glucosamine <=> UDP-N-acetyl-D-mannosamine (R00420, EC 5.1.3.14). Catalysed by UDP-N-acetylglucosamine 2-epimerase (non-hydrolysing): TspCOW1_03330.
- UDP-glucose <=> UDP-alpha-D-galactose (R00291, EC 5.1.3.2). Catalysed by UDP-glucose 4-epimerase: galE (TspCOW1_03660).
- D-Glucose 1-phosphate => ADP-glucose. ATP + D-Glucose 1-phosphate <=> Diphosphate + ADP-glucose (R00948, EC 2.7.7.27). Catalysed by glucose-1-phosphate adenylyltransferase: glgC (TspCOW1_11190), glgC2 (TspCOW1_32260).
- alpha-D-Glucose 6-phosphate <=> D-Fructose 6-phosphate (R13199, EC 5.3.1.9). Catalysed by glucose-6-phosphate isomerase: pgi (TspCOW1_16800).
- N-Acetyl-D-glucosamine => N-Acetyl-alpha-D-glucosamine 1-phosphate. N-Acetyl-D-glucosamine + ATP <=> N-Acetyl-alpha-D-glucosamine 1-phosphate + ADP (R08968, EC 2.7.1.162, 2.7.1.-). Catalysed by N-acetylmuramate 1-kinase: TspCOW1_29190.
- D-Fructose => D-Fructose 6-phosphate. ATP + D-Fructose <=> ADP + D-Fructose 6-phosphate (R00760, EC 2.7.1.4). Catalysed by fructokinase: scrK (TspCOW1_24850).

[Modules complete in this genome]
- CMP-KDO biosynthesis, ribulose-5P => CMP-KDO (M00063)
- UDP-Glc biosynthesis, Glc => UDP-Glc (M00549)
- dTDP-L-Rha biosynthesis, Glc-1P => dTDP-L-Rha (M00793)
- UDP-GlcNAc biosynthesis, prokaryotes, Fru-6P => UDP-GlcNAc (M00909)
- UDP-MurNAc biosynthesis, Fru-6P => UDP-MurNAc (M00995)
- GDP-L-Fuc biosynthesis, GDP-Man => GDP-L-Fuc (M01016)
- UDP-GlcA/GalA biosynthesis, UDP-Glc => UDP-GlcA => UDP-GalA (M00999)
- UDP-MurNAc biosynthesis, anhMurNAc => UDP-MurNAc (M00996)
- GDP-Man biosynthesis, Fru-6P => GDP-Man (M01000)
